AGORA2 Staphylococcus aureus subsp aureus M809: Folate metabolism
Organism: Staphylococcus aureus subsp aureus M809
23 reactions and 17 genes.

1. 4-amino-4-deoxychorismate synthase, EC 2.6.1.85
   chorismate + L-glutamine -> 4-amino-4-deoxychorismate + L-glutamate  (cytosol)
   Genes: 585157.3.407_21.peg or 585157.3.408_22.peg

2. 4-aminobenzoate synthase, EC 4.1.3.38
   4-amino-4-deoxychorismate -> 4-Aminobenzoate + proton + Pyruvate  (cytosol)
   Genes: 585157.3.409.peg

3. dihydropteroate synthase, EC 2.5.1.15
   2-Amino-4-hydroxy-6-hydroxymethyl-7,8-dihydropteridine + 4-Aminobenzoate -> Dihydropteroate + Water  (cytosol)
   Genes: SAZG_RS06290

4. dihydrofolate synthase, EC 6.3.2.12
   ATP + Dihydropteroate + L-glutamate -> ADP + 7,8-Dihydrofolate + proton + hydrogenphosphate  (cytosol)
   Genes: 585157.3.1387_11_19.peg

5. dihydrofolate reductase, EC 1.5.1.3
   7,8-Dihydrofolate + Nicotinamide adenine dinucleotide phosphate <-> Folate + Nicotinamide adenine dinucleotide phosphate - reduced  (cytosol)
   Genes: SAZG_RS10485

6. Dihydrofolate Reductase, EC 1.5.1.3
   7,8-Dihydrofolate + proton + Nicotinamide adenine dinucleotide phosphate - reduced <-> Nicotinamide adenine dinucleotide phosphate + 5,6,7,8-Tetrahydrofolate  (cytosol)
   Genes: 585157.3.863_12.peg

7. TetrahydrofolateL-glutamate gamma-ligase (ADP-forming), EC 6.3.2.17
   ATP + L-glutamate + 5,6,7,8-Tetrahydrofolate -> ADP + proton + hydrogenphosphate + Tetrahydrofolyl-[Glu](2)  (cytosol)
   Genes: 585157.3.1387_11_19.peg

8. Formate-Tetrahydrofolate Ligase, EC 6.3.2.17
   ATP + Formate + 5,6,7,8-Tetrahydrofolate -> 10-Formyltetrahydrofolate + ADP + hydrogenphosphate  (cytosol)
   Genes: SAZG_RS12500

9. Folylpolyglutamate Synthetase (10Fthf), EC 6.3.2.17
   10-Formyltetrahydrofolate + ATP + 4 L-glutamate -> 10-formyltetrahydrofolate-[Glu](5) + ADP + 3 Water + proton + hydrogenphosphate  (cytosol)
   Genes: SAZG_RS12165 and SAZG_RS12165

10. Methenyltetrahydrofolate Cyclohydrolase, EC 3.5.4.9
   Water + 5,10-Methenyltetrahydrofolate <-> 10-Formyltetrahydrofolate + proton  (cytosol)
   Genes: SAZG_RS12500

11. dihydropteroate synthase, EC 2.5.1.15
   2-Amino-4-hydroxy-6-hydroxymethyl-7,8-dihydropteridine diphosphate + 4-Aminobenzoate -> Dihydropteroate + Diphosphate  (cytosol)
   Genes: 585157.3.159.peg

12. alkaline phosphatase (Dihydroneopterin), EC 3.1.3.1
   7,8-dihydroneopterin 3-triphosphate(4-) + 3 Water -> Dihydroneopterin + 2 proton + 3 hydrogenphosphate  (cytosol)
   Genes: SAZG_RS16580

13. dihydroneopterin aldolase, EC 4.1.2.25
   Dihydroneopterin -> 2-Amino-4-hydroxy-6-hydroxymethyl-7,8-dihydropteridine + glycolaldehyde  (cytosol)
   Genes: 585157.3.160_7.peg

14. 2-amino-4-hydroxy-6-hydroxymethyldihydropteridine diphosphokinase, EC 2.7.6.3
   2-Amino-4-hydroxy-6-hydroxymethyl-7,8-dihydropteridine + ATP -> 2-Amino-4-hydroxy-6-hydroxymethyl-7,8-dihydropteridine diphosphate + AMP + proton  (cytosol)
   Genes: 585157.3.161.peg

15. Meso-diaminopimelate D-dehydrogenase, EC 1.4.1.16
   meso-2,6-Diaminoheptanedioate + Water + Nicotinamide adenine dinucleotide phosphate <-> proton + L-2-Amino-6-oxopimelate + Nicotinamide adenine dinucleotide phosphate - reduced + Ammonium  (cytosol)
   Genes: 585157.3.836.peg

16. Dihydroneopterin triphosphate pyrophosphatase, EC 3.6.1.-
   7,8-dihydroneopterin 3-triphosphate(4-) + Water -> Dihydroneopterin monophosphate + proton + Diphosphate  (cytosol)

17. Dihydroneopterin monophosphate dephosphorylase, EC 3.6.1.-
   Dihydroneopterin monophosphate + Water -> Dihydroneopterin + hydrogenphosphate  (cytosol)

18. 5-Formethyltetrahydrofolate Cyclo-Ligase, EC 6.3.3.2
   5-formyltetrahydrofolate(2-) + ATP -> ADP + 5,10-Methenyltetrahydrofolate + hydrogenphosphate  (cytosol)
   Genes: SAZG_RS11665

19. methylenetetrahydrofolate reductase NADPH2, EC 1.5.1.20
   5-Methyltetrahydrofolate + Nicotinamide adenine dinucleotide phosphate <-> 2 proton + 5,10-Methylenetetrahydrofolate + Nicotinamide adenine dinucleotide phosphate - reduced  (cytosol)
   Genes: SAZG_RS05705

20. GTP 7, 8-8, 9-Dihydrolase, EC 3.5.4.16
   GTP + Water -> Formamidopyrimidine nucleoside triphosphate  (cytosol)
   Genes: SAZG_RS06585

21. Formamidopyrimidine Nucleoside Triphosphate 7, 8-8, 9-Dihydrolase, EC 3.5.4.16
   Formamidopyrimidine nucleoside triphosphate + Water -> 2,5-Diaminopyrimidine nucleoside triphosphate + Formate + proton  (cytosol)
   Genes: SAZG_RS06585

22. GTP 7, 8-8, 9-Dihydrolase, EC 3.5.4.16
   2,5-Diaminopyrimidine nucleoside triphosphate -> 2,5-Diamino-6-(5-triphosphoryl-3,4-trihydroxy-2-oxopentyl)- amino-4-oxopyrimidine  (cytosol)
   Genes: SAZG_RS06585

23. 2-Amino-4-Hydroxy-6- (Erythro-1, 2, 3-Trihydroxypropyl) Dihydropteridine Triphosphate 7, 8-8, 9-Dihydrolase, EC 3.5.4.16
   7,8-dihydroneopterin 3-triphosphate(4-) + Water -> 2,5-Diamino-6-(5-triphosphoryl-3,4-trihydroxy-2-oxopentyl)- amino-4-oxopyrimidine  (cytosol)
   Genes: SAZG_RS06585

Genes: 585157.3.409.peg, 585157.3.407_21.peg, 585157.3.408_22.peg, SAZG_RS16580, 585157.3.836.peg, SAZG_RS10485, 585157.3.863_12.peg, 585157.3.1387_11_19.peg, 585157.3.160_7.peg, SAZG_RS06290, 585157.3.159.peg, SAZG_RS12165, SAZG_RS11665, SAZG_RS12500, 585157.3.161.peg, SAZG_RS05705, SAZG_RS06585